A KEGG organism pathway
Organism: Melissococcus plutonius DAT561 (Prokaryotes > Bacteria > Bacilli > Melissococcus)
Derived from the reference map by orthology, which does not show that the pathway is active here.

## Genes
  MPD5_0896: peptidyl-prolyl cis-trans isomerase [K03767; EC 5.2.1.8]

The pathway described above: Viral life cycle - HIV-1 - Melissococcus plutonius DAT561
KEGG pathway mpx03250
Class: Genetic Information Processing > Information processing in viruses
